iECs_1301_b (domvie/RobustQ): Reactions with no subsystem
Organism: an organism or community that the file does not name
2 reactions and 1 gene.

1. E. coli biomass objective function (iJO1366) - core - with 53.95 GAM estimate (Ec_biomass_iJO1366_core_53p95M)
   0.290529 L-Isoleucine [cytoplasm] + 0.253687 L-Threonine [cytoplasm] + 0.017868 phosphatidylethanolamine (dihexadecanoyl, n-C16:0) [cytoplasm] + 0.000709 Cu2+ [cytoplasm] + 0.133508 CTP [cytoplasm] + 0.000576 CoA [cytoplasm] + 0.000223 10-Formyltetrahydrofolate [cytoplasm] + 48.6015 H2O [cytoplasm] + 0.221055 L-Proline [cytoplasm] + 0.005205 Calcium [cytoplasm] + 0.26316 L-Glutamine [cytoplasm] + 0.295792 L-Arginine [cytoplasm] + 0.241055 L-Aspartate [cytoplasm] + 0.027017 dCTP [cytoplasm] + 0.001831 NAD+ [cytoplasm] + 0.00026 [4Fe-4S] iron-sulfur cluster [cytoplasm] + 0.000223 5,6,7,8-Tetrahydrofolate [cytoplasm] + 0.000223 Pyridoxal 5'-phosphate [cytoplasm] + 0.000223 Thiamine diphosphate [cytoplasm] + 0.153686 L-Methionine [cytoplasm] + 0.09158 L-Cysteine [cytoplasm] + 0.008675 magnesium [cytoplasm] + 0.185265 L-Phenylalanine [cytoplasm] + 7e-06 Molybdate [cytoplasm] + 0.137896 L-Tyrosine [cytoplasm] + 0.000223 Riboflavin [cytoplasm] + 0.000122 bis-molybdopterin guanine dinucleotide [cytoplasm] + 0.000341 Zinc [cytoplasm] + 0.026166 dATP [cytoplasm] + 0.000223 2-Octaprenyl-6-hydroxyphenol [cytoplasm] + 0.241055 L-Asparagine [cytoplasm] + 0.054154 phosphatidylethanolamine (dihexadec-9enoyl, n-C16:1) [cytoplasm] + 2.6e-05 [2Fe-2S] iron-sulfur cluster [cytoplasm] + 0.000223 FAD [cytoplasm] + 0.056843 L-Tryptophan [cytoplasm] + 0.000691 Mn2+ [cytoplasm] + 0.027017 dGTP [cytoplasm] + 0.007808 Fe3+ [cytoplasm] + 0.026166 dTTP [cytoplasm] + 0.195193 potassium [cytoplasm] + 0.013013 Ammonium [cytoplasm] + 0.215096 GTP [cytoplasm] + 0.000223 Siroheme [cytoplasm] + 0.215792 L-Serine [cytoplasm] + 0.094738 L-Histidine [cytoplasm] + 0.144104 UTP [cytoplasm] + 0.019456 KDO(2)-lipid IV(A) [extracellular] + 0.013894 two disacharide linked murein units, pentapeptide crosslinked tetrapeptide (A2pm->D-ala) (middle of chain) [periplasm] + 2.5e-05 Co2+ [cytoplasm] + 0.513689 L-Alanine [cytoplasm] + 0.000223 S-Adenosyl-L-methionine [cytoplasm] + 0.006715 Fe2+ [cytoplasm] + 0.045946 phosphatidylethanolamine (dihexadecanoyl, n-C16:0) [periplasm] + 2e-06 Biotin [cytoplasm] + 0.26316 L-Glutamate [cytoplasm] + 0.005205 Chloride [cytoplasm] + 0.343161 L-Lysine [cytoplasm] + 0.000447 NADP+ [cytoplasm] + 0.423162 L-Valine [cytoplasm] + 0.612638 Glycine [cytoplasm] + 0.000323 nickel [cytoplasm] + 54.1248 ATP [cytoplasm] + 0.02106 phosphatidylethanolamine (dihexadec-9enoyl, n-C16:1) [periplasm] + 0.004338 Sulfate [cytoplasm] + 0.000223 Protoheme [cytoplasm] + 0.450531 L-Leucine [cytoplasm] + 0.000223 5,10-Methylenetetrahydrofolate [cytoplasm] + 5.5e-05 Undecaprenyl diphosphate [cytoplasm] → 53.95 ADP [cytoplasm] + 53.9457 Phosphate [cytoplasm] + 0.773903 Diphosphate [cytoplasm] + 53.95 H+ [cytoplasm]

2. (S)-Malate:(acceptor) oxidoreductase (DMALRED), EC 1.1.5.4
   L-Malate + FAD → FADH2 + Oxaloacetate  (cytoplasm)
   Genes: ECs3099